Pentose phosphate pathway in Fusobacterium gonidiaformans 3-1-5R
Subsystem of AGORA 1.03 Fusobacterium gonidiaformans 3-1-5R, a genome-scale metabolic model of Fusobacterium gonidiaformans 3-1-5R. It holds 10 reactions and 9 genes.

reaction | equation | compartment | EC | gene rule | PMID
PPM: Phosphopentomutase | alpha-D-Ribose 1-phosphate <=> alpha-D-Ribose 5-phosphate | cytosol | 5.4.2, 5.4.2.2, 5.4.2.7 | - | -
PRPPS: Phosphoribosylpyrophosphate Synthetase | ATP + alpha-D-Ribose 5-phosphate <=> AMP + H+ + 5-Phospho-alpha-D-ribose 1-diphosphate | cytosol | 2.7.6.1 | 469605.3.peg.955 | -
RPI: Ribose-5-Phosphate Isomerase | alpha-D-Ribose 5-phosphate <=> D-ribulose 5-phosphate(2-) | cytosol | 5.3.1.6 | 469605.3.peg.208 | -
RPE: Ribulose 5-Phosphate 3-Epimerase | D-ribulose 5-phosphate(2-) <=> D-xylulose 5-phosphate(2-) | cytosol | 5.1.3.1 | 469605.3.peg.1233 | -
TKT1: Transketolase | alpha-D-Ribose 5-phosphate + D-xylulose 5-phosphate(2-) <=> Glyceraldehyde 3-phosphate + Sedoheptulose 7-phosphate | cytosol | 2.2.1.1 | 469605.3.peg.1424 and 469605.3.peg.1425 and 469605.3.peg.1426 | -
TKT2: Transketolase | D-Erythrose 4-phosphate + D-xylulose 5-phosphate(2-) <=> D-Fructose 6-phosphate + Glyceraldehyde 3-phosphate | cytosol | 2.2.1.1 | 469605.3.peg.1424 and 469605.3.peg.1425 and 469605.3.peg.1426 | -
PFK_3: ATPSedoheptulose 7-phosphate 1-phosphotransferase | ATP + Sedoheptulose 7-phosphate => ADP + H+ + Sedoheptulose 1,7-bisphosphate | cytosol | 2.7.1, 2.7.1.11 | 469605.3.peg.1313 | -
FBA3: Sedoheptulose 1,7-bisphosphate D-glyceraldehyde-3-phosphate-lyase | Sedoheptulose 1,7-bisphosphate <=> Dihydroxyacetone phosphate + D-Erythrose 4-phosphate | cytosol | 4.1.2, 4.1.2.13 | 469605.3.peg.569 | -
RBK: Ribokinase | ATP + D-ribose => ADP + H+ + alpha-D-Ribose 5-phosphate | cytosol | 2.7.1.15 | - | -
XYLK: Xylulokinase | ATP + D-xylulose => ADP + H+ + D-xylulose 5-phosphate(2-) | cytosol | 2.7.1.17 | 469605.3.peg.84 | -